# Biosynthesis of amino acids - Faecalibacterium taiwanense
KEGG pathway ftk01230
Organism: Faecalibacterium taiwanense (Prokaryotes > Bacteria > Clostridia > Faecalibacterium)
The steps and any description are KEGG's general ones. This genome's genes are matched to them by orthology.
Only part of this genome's gene assignments is listed here.
Class: Pathway map

[Valine/isoleucine biosynthesis, pyruvate => valine / 2-oxobutanoate => isoleucine (module M00019, complete in this genome)]
1) Pyruvate => (S)-2-Acetolactate. (S)-2-Acetolactate + CO2 <=> 2 Pyruvate (R00226, EC 2.2.1.6). Catalysed by acetolactate synthase I/II/III large subunit: ilvB (PXT33_003505); acetolactate synthase I/III small subunit: ilvN (PXT33_003510).
2) (S)-2-Acetolactate <=> 3-Hydroxy-3-methyl-2-oxobutanoic acid (R05071, EC 1.1.1.86). Catalysed by ketol-acid reductoisomerase: ilvC (PXT33_003515).
3) 3-Hydroxy-3-methyl-2-oxobutanoic acid => (R)-2,3-Dihydroxy-3-methylbutanoate. (R)-2,3-Dihydroxy-3-methylbutanoate + NADP+ <=> 3-Hydroxy-3-methyl-2-oxobutanoic acid + NADPH + H+ (R04440, EC 1.1.1.86). Catalysed by ketol-acid reductoisomerase: ilvC.
  Alternative to steps 2-3: (S)-2-Acetolactate => (R)-2,3-Dihydroxy-3-methylbutanoate. (R)-2,3-Dihydroxy-3-methylbutanoate + NADP+ <=> (S)-2-Acetolactate + NADPH + H+ (R04439, EC 1.1.1.86). Catalysed by ketol-acid reductoisomerase: ilvC.
4) (R)-2,3-Dihydroxy-3-methylbutanoate => 3-Methyl-2-oxobutanoic acid. (R)-2,3-Dihydroxy-3-methylbutanoate <=> 3-Methyl-2-oxobutanoic acid + H2O (R04441, EC 4.2.1.9). Catalysed by dihydroxy-acid dehydratase: ilvD (PXT33_000165), ilvD (PXT33_003520).
5) 3-Methyl-2-oxobutanoic acid <=> L-Valine. Reaction R01214.
6) New starting compound: 2-Oxobutanoate => (S)-2-Aceto-2-hydroxybutanoate. Pyruvate + 2-Oxobutanoate <=> (S)-2-Aceto-2-hydroxybutanoate + CO2 (R08648, EC 2.2.1.6). Catalysed by acetolactate synthase I/II/III large subunit: ilvB; acetolactate synthase I/III small subunit: ilvN.
7) (S)-2-Aceto-2-hydroxybutanoate <=> (R)-3-Hydroxy-3-methyl-2-oxopentanoate (R05069, EC 1.1.1.86). Catalysed by ketol-acid reductoisomerase: ilvC.
8) (R)-3-Hydroxy-3-methyl-2-oxopentanoate => (R)-2,3-Dihydroxy-3-methylpentanoate. (R)-2,3-Dihydroxy-3-methylpentanoate + NADP+ <=> (R)-3-Hydroxy-3-methyl-2-oxopentanoate + NADPH + H+ (R05068, EC 1.1.1.86). Catalysed by ketol-acid reductoisomerase: ilvC.
9) (R)-2,3-Dihydroxy-3-methylpentanoate => (S)-3-Methyl-2-oxopentanoic acid. (R)-2,3-Dihydroxy-3-methylpentanoate <=> (S)-3-Methyl-2-oxopentanoic acid + H2O (R05070, EC 4.2.1.9). Catalysed by dihydroxy-acid dehydratase: ilvD.
10) (S)-3-Methyl-2-oxopentanoic acid <=> L-Isoleucine. Reaction R02199.

[Histidine biosynthesis, PRPP => histidine (module M00026, complete in this genome)]
1) 5-Phospho-alpha-D-ribose 1-diphosphate => 1-(5-Phospho-D-ribosyl)-ATP. 1-(5-Phospho-D-ribosyl)-ATP + Diphosphate <=> ATP + 5-Phospho-alpha-D-ribose 1-diphosphate (R01071, EC 2.4.2.17). Catalysed by ATP phosphoribosyltransferase: hisG (PXT33_001465).
2) 1-(5-Phospho-D-ribosyl)-ATP => Phosphoribosyl-AMP. 1-(5-Phospho-D-ribosyl)-ATP + H2O <=> Phosphoribosyl-AMP + Diphosphate (R04035, EC 3.6.1.31). Catalysed by phosphoribosyl-AMP cyclohydrolase / phosphoribosyl-ATP pyrophosphohydrolase: hisIE (PXT33_001500).
3) Phosphoribosyl-AMP => 5-(5-Phospho-D-ribosylaminoformimino)-1-(5-phosphoribosyl)-imidazole-4-carboxamide. Phosphoribosyl-AMP + H2O <=> 5-(5-Phospho-D-ribosylaminoformimino)-1-(5-phosphoribosyl)-imidazole-4-carboxamide (R04037, EC 3.5.4.19). Catalysed by phosphoribosyl-AMP cyclohydrolase / phosphoribosyl-ATP pyrophosphohydrolase: hisIE.
4) 5-(5-Phospho-D-ribosylaminoformimino)-1-(5-phosphoribosyl)-imidazole-4-carboxamide <=> N-(5'-Phospho-D-1'-ribulosylformimino)-5-amino-1-(5''-phospho-D-ribosyl)-4-imidazolecarboxamide (R04640, EC 5.3.1.16). Catalysed by phosphoribosylformimino-5-aminoimidazole carboxamide ribotide isomerase: hisA (PXT33_001490).
5) N-(5'-Phospho-D-1'-ribulosylformimino)-5-amino-1-(5''-phospho-D-ribosyl)-4-imidazolecarboxamide => D-erythro-1-(Imidazol-4-yl)glycerol 3-phosphate. N-(5'-Phospho-D-1'-ribulosylformimino)-5-amino-1-(5''-phospho-D-ribosyl)-4-imidazolecarboxamide + L-Glutamine <=> D-erythro-1-(Imidazol-4-yl)glycerol 3-phosphate + 1-(5'-Phosphoribosyl)-5-amino-4-imidazolecarboxamide + L-Glutamate (R04558, EC 4.3.2.10). Catalysed by imidazole glycerol-phosphate synthase subunit HisF: hisF (PXT33_001495); imidazole glycerol-phosphate synthase subunit HisH: hisH (PXT33_001485).
6) D-erythro-1-(Imidazol-4-yl)glycerol 3-phosphate => 3-(Imidazol-4-yl)-2-oxopropyl phosphate. D-erythro-1-(Imidazol-4-yl)glycerol 3-phosphate <=> 3-(Imidazol-4-yl)-2-oxopropyl phosphate + H2O (R03457, EC 4.2.1.19). Catalysed by imidazoleglycerol-phosphate dehydratase: hisB (PXT33_001480).
7) 3-(Imidazol-4-yl)-2-oxopropyl phosphate => L-Histidinol phosphate. L-Histidinol phosphate + 2-Oxoglutarate <=> 3-(Imidazol-4-yl)-2-oxopropyl phosphate + L-Glutamate (R03243, EC 2.6.1.9). Catalysed by histidinol-phosphate aminotransferase: hisC (PXT33_001475).
8) L-Histidinol phosphate => L-Histidinol. L-Histidinol phosphate + H2O <=> L-Histidinol + Orthophosphate (R03013, EC 3.1.3.15). Catalysed by histidinol-phosphatase (PHP family): PXT33_001505.
9) L-Histidinol => L-Histidinal. L-Histidinol + NAD+ <=> L-Histidinal + NADH + H+ (R03012, EC 1.1.1.23). Catalysed by histidinol dehydrogenase: hisD (PXT33_001470).
10) L-Histidinal => L-Histidine. L-Histidinal + H2O + NAD+ <=> L-Histidine + NADH + H+ (R01163, EC 1.1.1.23). Catalysed by histidinol dehydrogenase: hisD.

[Lysine biosynthesis, DAP aminotransferase pathway, aspartate => lysine (module M00527, complete in this genome)]
1) L-Aspartate => 4-Phospho-L-aspartate. ATP + L-Aspartate <=> ADP + 4-Phospho-L-aspartate (R00480, EC 2.7.2.4). Catalysed by aspartate kinase: PXT33_009550.
2) 4-Phospho-L-aspartate => L-Aspartate 4-semialdehyde. L-Aspartate 4-semialdehyde + Orthophosphate + NADP+ <=> 4-Phospho-L-aspartate + NADPH + H+ (R02291, EC 1.2.1.11). Catalysed by aspartate-semialdehyde dehydrogenase: asd (PXT33_008160).
3) L-Aspartate 4-semialdehyde => (2S,4S)-4-Hydroxy-2,3,4,5-tetrahydrodipicolinate. L-Aspartate 4-semialdehyde + Pyruvate <=> (2S,4S)-4-Hydroxy-2,3,4,5-tetrahydrodipicolinate + H2O (R10147, EC 4.3.3.7). Catalysed by 4-hydroxy-tetrahydrodipicolinate synthase: dapA (PXT33_008165).
4) (2S,4S)-4-Hydroxy-2,3,4,5-tetrahydrodipicolinate => 2,3,4,5-Tetrahydrodipicolinate. 2,3,4,5-Tetrahydrodipicolinate + NAD+ + H2O <=> (2S,4S)-4-Hydroxy-2,3,4,5-tetrahydrodipicolinate + NADH + H+ (R04198, EC 1.17.1.8). Catalysed by 4-hydroxy-tetrahydrodipicolinate reductase: dapB (PXT33_008170). Alternatively: 2,3,4,5-Tetrahydrodipicolinate + NADP+ + H2O <=> (2S,4S)-4-Hydroxy-2,3,4,5-tetrahydrodipicolinate + NADPH + H+ (R04199, EC 1.17.1.8). Catalysed by 4-hydroxy-tetrahydrodipicolinate reductase: dapB.
5) 2,3,4,5-Tetrahydrodipicolinate => LL-2,6-Diaminoheptanedioate. Reaction R07613.
6) LL-2,6-Diaminoheptanedioate <=> meso-2,6-Diaminoheptanedioate (R02735, EC 5.1.1.7). Catalysed by diaminopimelate epimerase: dapF (PXT33_006610).
7) meso-2,6-Diaminoheptanedioate => L-Lysine. meso-2,6-Diaminoheptanedioate <=> L-Lysine + CO2 (R00451, EC 4.1.1.20). Catalysed by diaminopimelate decarboxylase: PXT33_009120.

[Glycolysis, core module involving three-carbon compounds (module M00002, complete in this genome)]
1) Glycerone phosphate <=> D-Glyceraldehyde 3-phosphate. D-Glyceraldehyde 3-phosphate <=> Glycerone phosphate (R01015, EC 5.3.1.1). Catalysed by triosephosphate isomerase (TIM): tpiA (PXT33_010135).
2) D-Glyceraldehyde 3-phosphate <=> 3-Phospho-D-glyceroyl phosphate. D-Glyceraldehyde 3-phosphate + Orthophosphate + NAD+ <=> 3-Phospho-D-glyceroyl phosphate + NADH + H+ (R01061, EC 1.2.1.12). Catalysed by glyceraldehyde 3-phosphate dehydrogenase (phosphorylating): gap (PXT33_010160).
3) 3-Phospho-D-glyceroyl phosphate <=> 3-Phospho-D-glycerate. Reaction R01512.
4) 3-Phospho-D-glycerate <=> 2-Phospho-D-glycerate. 2-Phospho-D-glycerate <=> 3-Phospho-D-glycerate (R01518, EC 5.4.2.12). Catalysed by 2,3-bisphosphoglycerate-independent phosphoglycerate mutase: gpmI (PXT33_010130).
5) 2-Phospho-D-glycerate <=> Phosphoenolpyruvate. 2-Phospho-D-glycerate <=> Phosphoenolpyruvate + H2O (R00658, EC 4.2.1.11). Catalysed by enolase 1/2/3: eno (PXT33_012930).
6) Phosphoenolpyruvate => Pyruvate. ATP + Pyruvate <=> ADP + Phosphoenolpyruvate (R00200, EC 2.7.1.40). Catalysed by pyruvate kinase: pyk (PXT33_006795), pyk (PXT33_010060).

[Ornithine biosynthesis, glutamate => ornithine (module M00028, complete in this genome)]
1) L-Glutamate => N-Acetyl-L-glutamate. Acetyl-CoA + L-Glutamate <=> CoA + N-Acetyl-L-glutamate (R00259, EC 2.3.1.1). Catalysed by glutamate N-acetyltransferase / amino-acid N-acetyltransferase: argJ (PXT33_001060).
2) N-Acetyl-L-glutamate => N-Acetyl-L-glutamate 5-phosphate. ATP + N-Acetyl-L-glutamate <=> ADP + N-Acetyl-L-glutamate 5-phosphate (R02649, EC 2.7.2.8). Catalysed by acetylglutamate kinase: argB (PXT33_001065).
3) N-Acetyl-L-glutamate 5-phosphate => N-Acetyl-L-glutamate 5-semialdehyde. N-Acetyl-L-glutamate 5-semialdehyde + Orthophosphate + NADP+ <=> N-Acetyl-L-glutamate 5-phosphate + NADPH + H+ (R03443, EC 1.2.1.38). Catalysed by N-acetyl-gamma-glutamyl-phosphate reductase: argC (PXT33_001055).
4) N-Acetyl-L-glutamate 5-semialdehyde => N-Acetylornithine. Reaction R02283.
5) N-Acetylornithine => L-Ornithine. N-Acetylornithine + L-Glutamate <=> L-Ornithine + N-Acetyl-L-glutamate (R02282, EC 2.3.1.35). Catalysed by glutamate N-acetyltransferase / amino-acid N-acetyltransferase: argJ.

[Proline biosynthesis, glutamate => proline (module M00015, complete in this genome)]
1) L-Glutamate => L-Glutamyl 5-phosphate. ATP + L-Glutamate <=> ADP + L-Glutamyl 5-phosphate (R00239, EC 2.7.2.11). Catalysed by glutamate 5-kinase: proB (PXT33_009710).
2) L-Glutamyl 5-phosphate => L-Glutamate 5-semialdehyde. Reaction R03313.
3) L-Glutamate 5-semialdehyde => (S)-1-Pyrroline-5-carboxylate. L-Glutamate 5-semialdehyde <=> (S)-1-Pyrroline-5-carboxylate + H2O (R03314). Non-enzymatic.
4) (S)-1-Pyrroline-5-carboxylate => L-Proline. L-Proline + NADP+ <=> (S)-1-Pyrroline-5-carboxylate + NADPH + H+ (R01251, EC 1.5.1.2). Catalysed by pyrroline-5-carboxylate reductase: proC (PXT33_009705).

[Shikimate pathway, phosphoenolpyruvate + erythrose-4P => chorismate (module M00022, partly present)]
1) Phosphoenolpyruvate + D-Erythrose 4-phosphate => 2-Dehydro-3-deoxy-D-arabino-heptonate 7-phosphate. Phosphoenolpyruvate + D-Erythrose 4-phosphate + H2O <=> 2-Dehydro-3-deoxy-D-arabino-heptonate 7-phosphate + Orthophosphate (R01826, EC 2.5.1.54). Catalysed by 3-deoxy-7-phosphoheptulonate synthase: aroF (PXT33_001780).
2) 2-Dehydro-3-deoxy-D-arabino-heptonate 7-phosphate => 3-Dehydroquinate. 2-Dehydro-3-deoxy-D-arabino-heptonate 7-phosphate <=> 3-Dehydroquinate + Orthophosphate (R03083, EC 4.2.3.4). Catalysed by 3-dehydroquinate synthase: aroB (PXT33_001800).
3) 3-Dehydroquinate => 3-Dehydroshikimate. 3-Dehydroquinate <=> 3-Dehydroshikimate + H2O (R03084, EC 4.2.1.10). Catalysed by 3-dehydroquinate dehydratase I: aroD (PXT33_002260).
4) 3-Dehydroshikimate => Shikimate. Reaction R02413.
5) Shikimate => Shikimate 3-phosphate. Reaction R02412.
6) Shikimate 3-phosphate => 5-O-(1-Carboxyvinyl)-3-phosphoshikimate. Reaction R03460.
7) 5-O-(1-Carboxyvinyl)-3-phosphoshikimate => Chorismate. 5-O-(1-Carboxyvinyl)-3-phosphoshikimate <=> Chorismate + Orthophosphate (R01714, EC 4.2.3.5). Catalysed by chorismate synthase: aroC (PXT33_001795).

[Threonine biosynthesis, aspartate => homoserine => threonine (module M00018, partly present)]
1) L-Aspartate => 4-Phospho-L-aspartate. Reaction R00480 (PXT33_009550), as in step 1 of module M00527.
2) 4-Phospho-L-aspartate => L-Aspartate 4-semialdehyde. Reaction R02291 (asd), as in step 2 of module M00527.
3) L-Aspartate 4-semialdehyde => L-Homoserine. Reaction R01773 or R01775.
4) L-Homoserine => O-Phospho-L-homoserine. ATP + L-Homoserine <=> ADP + O-Phospho-L-homoserine (R01771, EC 2.7.1.39). Catalysed by homoserine kinase: thrB (PXT33_009555).
5) O-Phospho-L-homoserine => L-Threonine. O-Phospho-L-homoserine + H2O <=> L-Threonine + Orthophosphate (R01466, EC 4.2.3.1). Catalysed by threonine synthase: thrC (PXT33_008480).

[Pentose phosphate pathway, non-oxidative phase, fructose-6P => ribose-5P (module M00007, partly present)]
1) D-Fructose 6-phosphate + D-Glyceraldehyde 3-phosphate <=> D-Erythrose 4-phosphate + D-Xylulose 5-phosphate (R01067, EC 2.2.1.1). Catalysed by transketolase: PXT33_001425.
2) D-Erythrose 4-phosphate + D-Fructose 6-phosphate <=> Sedoheptulose 7-phosphate + D-Glyceraldehyde 3-phosphate. Reaction R08575.
3) Sedoheptulose 7-phosphate + D-Glyceraldehyde 3-phosphate <=> D-Ribose 5-phosphate + D-Xylulose 5-phosphate (R01641, EC 2.2.1.1). Catalysed by transketolase: PXT33_001425.
4) D-Xylulose 5-phosphate <=> D-Ribulose 5-phosphate. Reaction R01529.
5) D-Ribulose 5-phosphate <=> D-Ribose 5-phosphate. D-Ribose 5-phosphate <=> D-Ribulose 5-phosphate (R01056, EC 5.3.1.6). Catalysed by ribose 5-phosphate isomerase B: rpiB (PXT33_003550).

[Isoleucine biosynthesis, pyruvate => 2-oxobutanoate (module M00535, partly present)]
1) Pyruvate => (R)-2-Methylmalate. Reaction R07399.
2) (R)-2-Methylmalate => 2-Methylmaleate. (R)-2-Methylmalate <=> 2-Methylmaleate + H2O (R03896, EC 4.2.1.35). Catalysed by 3-isopropylmalate/(R)-2-methylmalate dehydratase large subunit: leuC (PXT33_003570); 3-isopropylmalate/(R)-2-methylmalate dehydratase small subunit: leuD (PXT33_003565).
3) 2-Methylmaleate => D-erythro-3-Methylmalate. 2-Methylmaleate + H2O <=> D-erythro-3-Methylmalate (R03898, EC 4.2.1.35). Catalysed by 3-isopropylmalate/(R)-2-methylmalate dehydratase large subunit: leuC; 3-isopropylmalate/(R)-2-methylmalate dehydratase small subunit: leuD.
4) D-erythro-3-Methylmalate => 2-Oxobutanoate. 2-Oxobutanoate + CO2 + NADH + H+ <=> D-erythro-3-Methylmalate + NAD+ (R00994, EC 1.1.1.85). Catalysed by 3-isopropylmalate dehydrogenase: leuB (PXT33_003560).

[Formaldehyde assimilation, ribulose monophosphate pathway (module M00345, partly present)]
1) D-Ribulose 5-phosphate + Formaldehyde <=> D-arabino-Hex-3-ulose 6-phosphate. Reaction R05338.
2) D-arabino-Hex-3-ulose 6-phosphate <=> D-Fructose 6-phosphate. Reaction R05339.
3) D-Fructose 6-phosphate <=> D-Fructose 1,6-bisphosphate. ATP + D-Fructose 6-phosphate <=> ADP + D-Fructose 1,6-bisphosphate (R00756, EC 2.7.1.11). Catalysed by 6-phosphofructokinase 1: pfkA (PXT33_008370); ATP-dependent phosphofructokinase / diphosphate-dependent phosphofructokinase: PXT33_004720, PXT33_006490.
4) D-Fructose 1,6-bisphosphate <=> D-Glyceraldehyde 3-phosphate. D-Fructose 1,6-bisphosphate <=> Glycerone phosphate + D-Glyceraldehyde 3-phosphate (R01068, EC 4.1.2.13). Catalysed by fructose-bisphosphate aldolase, class II: fba (PXT33_002995).

[Arginine biosynthesis, ornithine => arginine (module M00844, partly present)]
1) Carbamoyl phosphate + L-Ornithine => L-Citrulline. Carbamoyl phosphate + L-Ornithine <=> Orthophosphate + L-Citrulline (R01398, EC 2.1.3.3). Catalysed by ornithine carbamoyltransferase: argF (PXT33_001075), argF (PXT33_012090).
2) L-Citrulline + L-Aspartate => N-(L-Arginino)succinate. Reaction R01954.
3) N-(L-Arginino)succinate => L-Arginine + Fumarate. N-(L-Arginino)succinate <=> Fumarate + L-Arginine (R01086, EC 4.3.2.1). Catalysed by argininosuccinate lyase: argH (PXT33_001050).

[Further reactions]
  L-Homoserine => O-Succinyl-L-homoserine. Succinyl-CoA + L-Homoserine <=> CoA + O-Succinyl-L-homoserine (R01777, EC 2.3.1.46). Catalysed by homoserine O-succinyltransferase/O-acetyltransferase: metA (PXT33_003855).
  L-Threonine => 2-Oxobutanoate. L-Threonine <=> 2-Oxobutanoate + Ammonia (R00996, EC 4.3.1.19). Catalysed by threonine dehydratase: ilvA (PXT33_003485).
  L-Methionine => S-Adenosyl-L-methionine. Orthophosphate + Diphosphate + S-Adenosyl-L-methionine <=> ATP + L-Methionine + H2O (R00177, EC 2.5.1.6). Catalysed by S-adenosylmethionine synthetase: metK (PXT33_011555).
  3-Phosphonooxypyruvate <=> O-Phospho-L-serine. O-Phospho-L-serine + 2-Oxoglutarate <=> 3-Phosphonooxypyruvate + L-Glutamate (R04173, EC 2.6.1.52). Catalysed by phosphoserine aminotransferase: serC (PXT33_002770).
  Chorismate <=> Prephenate (R01715, EC 5.4.99.5). Catalysed by chorismate mutase / prephenate dehydratase: PXT33_001805.
  Prephenate => Phenylpyruvate. Prephenate <=> Phenylpyruvate + H2O + CO2 (R01373, EC 4.2.1.51). Catalysed by chorismate mutase / prephenate dehydratase: PXT33_001805.
  Phenylpyruvate => L-Phenylalanine. L-Phenylalanine + 2-Oxoglutarate <=> Phenylpyruvate + L-Glutamate (R00694, EC 2.6.1.9). Catalysed by histidinol-phosphate aminotransferase: hisC.
  3-(4-Hydroxyphenyl)pyruvate => L-Tyrosine. L-Tyrosine + 2-Oxoglutarate <=> 3-(4-Hydroxyphenyl)pyruvate + L-Glutamate (R00734, EC 2.6.1.9). Catalysed by histidinol-phosphate aminotransferase: hisC.
  Oxaloacetate + Acetyl-CoA => Citrate. Citrate + CoA <=> Acetyl-CoA + H2O + Oxaloacetate (R00351, EC 2.3.3.1, 2.3.3.5). Catalysed by citrate synthase: PXT33_013070; 2-methylcitrate synthase: PXT33_010170.
  L-Arogenate => L-Phenylalanine. L-Arogenate <=> L-Phenylalanine + H2O + CO2 (R00691, EC 4.2.1.51). Catalysed by chorismate mutase / prephenate dehydratase: PXT33_001805.
  L-Serine => O-Acetyl-L-serine. L-Serine + Acetyl-CoA <=> O-Acetyl-L-serine + CoA (R00586, EC 2.3.1.30). Catalysed by serine O-acetyltransferase: epsC (PXT33_002900).
  D-Ribose 5-phosphate => 5-Phospho-alpha-D-ribose 1-diphosphate. ATP + D-Ribose 5-phosphate <=> AMP + 5-Phospho-alpha-D-ribose 1-diphosphate (R01049, EC 2.7.6.1). Catalysed by ribose-phosphate pyrophosphokinase: PXT33_011550.
  3-Methyl-2-oxobutanoic acid => alpha-Isopropylmalate. alpha-Isopropylmalate + CoA <=> Acetyl-CoA + 3-Methyl-2-oxobutanoic acid + H2O (R01213, EC 2.3.3.13). Catalysed by 2-isopropylmalate synthase: PXT33_003575.
  alpha-Isopropylmalate => (2R,3S)-3-Isopropylmalate. (2R,3S)-3-Isopropylmalate <=> alpha-Isopropylmalate (R10170, EC 4.2.1.33). Catalysed by 3-isopropylmalate/(R)-2-methylmalate dehydratase large subunit: leuC; 3-isopropylmalate/(R)-2-methylmalate dehydratase small subunit: leuD.
  (2R,3S)-3-Isopropylmalate => 4-Methyl-2-oxopentanoate. (2R,3S)-3-Isopropylmalate + NAD+ <=> 4-Methyl-2-oxopentanoate + CO2 + NADH + H+ (R10052, EC 1.1.1.85). Catalysed by 3-isopropylmalate dehydrogenase: leuB.
  L-Aspartate => L-Asparagine. ATP + L-Aspartate + Ammonia <=> AMP + Diphosphate + L-Asparagine (R00483, EC 6.3.1.1). Catalysed by aspartate--ammonia ligase: asnA (PXT33_012925).
  L-Aspartate => L-Asparagine. ATP + L-Aspartate + L-Glutamine + H2O <=> AMP + Diphosphate + L-Asparagine + L-Glutamate (R00578, EC 6.3.5.4). Catalysed by asparagine synthase (glutamine-hydrolysing): asnB (PXT33_011080).
  L-Glutamine => L-Glutamate. 2 L-Glutamate + NADP+ <=> L-Glutamine + 2-Oxoglutarate + NADPH + H+ (R00114, EC 1.4.1.13). Catalysed by glutamate synthase (NADPH) large chain: gltB (PXT33_009150).
  L-Threonine <=> Glycine. L-Threonine <=> Glycine + Acetaldehyde (R00751, EC 4.1.2.48). Catalysed by threonine aldolase: PXT33_012030.
  Glycine <=> L-Serine. 5,10-Methylenetetrahydrofolate + Glycine + H2O <=> Tetrahydrofolate + L-Serine (R00945, EC 2.1.2.1). Catalysed by glycine hydroxymethyltransferase: glyA (PXT33_008325).
  L-Serine => Pyruvate. L-Serine <=> Pyruvate + Ammonia (R00220, EC 4.3.1.17, 4.3.1.19). Catalysed by L-serine dehydratase: sdaAA (PXT33_000140), sdaAB (PXT33_000145); threonine dehydratase: ilvA.
  (S)-1-Pyrroline-5-carboxylate => L-Proline. L-Proline + NAD+ <=> (S)-1-Pyrroline-5-carboxylate + NADH + H+ (R01248, EC 1.5.1.2). Catalysed by pyrroline-5-carboxylate reductase: proC.
  L-Histidinol => L-Histidine. L-Histidinol + 2 NAD+ + H2O <=> L-Histidine + 2 NADH + 2 H+ (R01158, EC 1.1.1.23). Catalysed by histidinol dehydrogenase: hisD.

[Modules complete in this genome]
  Lysine biosynthesis, DAP aminotransferase pathway, aspartate => lysine (M00527)
  Valine/isoleucine biosynthesis, pyruvate => valine / 2-oxobutanoate => isoleucine (M00019)
  Cysteine biosynthesis, serine => cysteine (M00021)
  Histidine biosynthesis, PRPP => histidine (M00026)
  Ornithine biosynthesis, glutamate => ornithine (M00028)
  Glycolysis, core module involving three-carbon compounds (M00002)
  PRPP biosynthesis, ribose-5P => PRPP (M00005)
  Proline biosynthesis, glutamate => proline (M00015)
  Isoleucine biosynthesis, threonine => 2-oxobutanoate => isoleucine (M00570)
  Leucine biosynthesis, 2-oxoisovalerate => 2-oxoisocaproate (M00432)
